Pathway: beta-Alanine metabolism - Pseudomonas aeruginosa NCGM 1900
KEGG pathway paeb00410
Organism: Pseudomonas aeruginosa NCGM 1900 (Prokaryotes > Bacteria > other Gammaproteobacteria > Pseudomonas)
Projected from a reference pathway through KEGG orthologs, so not all of it need apply to this organism.
Class: Metabolism > Metabolism of other amino acids

Pyrimidine degradation, uracil => beta-alanine, thymine => 3-aminoisobutanoate (module M00046, complete in this genome):
Step 1: Uracil <=> 5,6-Dihydrouracil. 5,6-Dihydrouracil + NAD+ <=> Uracil + NADH + H+ (R00977, EC 1.3.1.1). Catalysed by dihydropyrimidine dehydrogenase (NAD+) subunit PreT: gltX (NCGM1900_0450); dihydropyrimidine dehydrogenase (NAD+) subunit PreA: pydA (NCGM1900_0449).
Step 2: 5,6-Dihydrouracil <=> 3-Ureidopropionate. 5,6-Dihydrouracil + H2O <=> 3-Ureidopropionate (R02269, EC 3.5.2.2). Catalysed by dihydropyrimidinase: dhT (NCGM1900_0451).
Step 3: 3-Ureidopropionate <=> beta-Alanine. 3-Ureidopropionate + H2O <=> beta-Alanine + CO2 + Ammonia (R00905, EC 3.5.1.6). Catalysed by beta-ureidopropionase / N-carbamoyl-L-amino-acid hydrolase: amaB (NCGM1900_0454).
Step 4: New starting compound: Thymine => (R)-5,6-Dihydrothymine. (R)-5,6-Dihydrothymine + NAD+ <=> Thymine + NADH + H+ (R11026, EC 1.3.1.1). Catalysed by dihydropyrimidine dehydrogenase (NAD+) subunit PreT: gltX; dihydropyrimidine dehydrogenase (NAD+) subunit PreA: pydA.
Step 5: (R)-5,6-Dihydrothymine => (R)-3-Ureidoisobutyrate. (R)-5,6-Dihydrothymine + H2O <=> (R)-3-Ureidoisobutyrate (R03055, EC 3.5.2.2). Catalysed by dihydropyrimidinase: dhT.
Step 6: (R)-3-Ureidoisobutyrate => (R)-3-Amino-2-methylpropanoate. (R)-3-Ureidoisobutyrate + H2O <=> (R)-3-Amino-2-methylpropanoate + CO2 + Ammonia (R04666, EC 3.5.1.6). Catalysed by beta-ureidopropionase / N-carbamoyl-L-amino-acid hydrolase: amaB.

Further reactions:
- Propanoyl-CoA <=> Propenoyl-CoA. Electron-transferring flavoprotein + Propanoyl-CoA <=> Reduced electron-transferring flavoprotein + Propenoyl-CoA (R04432, EC 1.3.8.1). Catalysed by butyryl-CoA dehydrogenase: acdA (NCGM1900_3970).
- Propenoyl-CoA <=> 3-Hydroxypropionyl-CoA. 3-Hydroxypropionyl-CoA <=> Propenoyl-CoA + H2O (R03045, EC 4.2.1.17). Catalysed by enoyl-CoA hydratase: fadB (NCGM1900_2687), NCGM1900_4945; 3-hydroxyacyl-CoA dehydrogenase / enoyl-CoA hydratase / 3-hydroxybutyryl-CoA epimerase: fadB (NCGM1900_4828); 3-hydroxyacyl-CoA dehydrogenase / enoyl-CoA hydratase / 3-hydroxybutyryl-CoA epimerase / enoyl-CoA isomerase: fadB (NCGM1900_3291).
- 3-Oxopropanoate => Acetyl-CoA. 3-Oxopropanoate + CoA + NAD+ <=> Acetyl-CoA + CO2 + NADH + H+ (R00705, EC 1.2.1.18, 1.2.1.27). Catalysed by malonate-semialdehyde dehydrogenase (acetylating) / methylmalonate-semialdehyde dehydrogenase: mmsA (NCGM1900_0121), NCGM1900_2032, mmsA (NCGM1900_2712).
- 3-Oxopropanoate => Acetyl-CoA. 3-Oxopropanoate + CoA + NADP+ <=> Acetyl-CoA + CO2 + NADPH + H+ (R00706, EC 1.2.1.18). Catalysed by malonate-semialdehyde dehydrogenase (acetylating) / methylmalonate-semialdehyde dehydrogenase: mmsA, NCGM1900_2032.
- 3-Oxopropanoate <=> beta-Alanine. L-Alanine + 3-Oxopropanoate <=> Pyruvate + beta-Alanine (R00907, EC 2.6.1.18). Catalysed by beta-alanine--pyruvate transaminase: aptA (NCGM1900_0122), bioA (NCGM1900_6156).
- beta-Alanine => Pantothenate. ATP + (R)-Pantoate + beta-Alanine <=> AMP + Diphosphate + Pantothenate (R02473, EC 6.3.2.1). Catalysed by pantoate--beta-alanine ligase: panC (NCGM1900_5460).
- L-Aspartate => beta-Alanine. L-Aspartate <=> beta-Alanine + CO2 (R00489, EC 4.1.1.11). Catalysed by aspartate 1-decarboxylase: panD (NCGM1900_5461).
- 3-Aminopropanal => beta-Alanine. 3-Aminopropanal + NAD+ + H2O <=> beta-Alanine + NADH + H+ (R00904, EC 1.2.1.3). Catalysed by aldehyde dehydrogenase (NAD+): pchA (NCGM1900_5640).
- Spermidine => 1,3-Diaminopropane + 4-Aminobutyraldehyde. Spermidine + Oxygen + H2O <=> 1,3-Diaminopropane + 4-Aminobutyraldehyde + Hydrogen peroxide (R01914, EC 1.5.99.6). Catalysed by spermidine dehydrogenase: NCGM1900_2563.
- 4-Aminobutyraldehyde => 4-Aminobutanoate. 4-Aminobutyraldehyde + NAD+ + H2O <=> 4-Aminobutanoate + NADH + H+ (R02549, EC 1.2.1.3). Catalysed by aldehyde dehydrogenase (NAD+): pchA.

Modules complete in this genome:
- Pyrimidine degradation, uracil => beta-alanine, thymine => 3-aminoisobutanoate (M00046)
